# Methane metabolism - Cereibacter sphaeroides 2.4.1
KEGG pathway rsp00680
Organism: Cereibacter sphaeroides 2.4.1 (Prokaryotes > Bacteria > Alphaproteobacteria > Cereibacter)
Derived from the reference map by orthology, which does not show that the pathway is active here.
Class: Metabolism > Energy metabolism

Methane is metabolized principally by methanotrophs and methanogens in the global carbon cycle. Methanotrophs consume methane as the only source of carbon, while methanogens produce methane as a metabolic byproduct. Methylotrophs, which are microorganisms that can obtain energy for growth by oxidizing one-carbon compounds, such as methanol and methane, are situated between methanotrophs and methanogens. Methanogens can obtain energy for growth by converting a limited number of substrates to methane under anaerobic conditions. Three types of methanogenic pathways are known: CO2 to methane, methanol to methane, and acetate to methane. Methanogens use 2-mercaptoethanesulfonate (CoM; coenzyme M) as the terminal methyl carrier in methanogenesis and have four enzymes for CoM biosynthesis. Coenzyme B-Coenzyme M heterodisulfide reductase (Hdr), requiring for the final reaction steps of methanogenic pathway, is divided into two types: cytoplasmic HdrABC in most methanogens and membrane-bound HdrED in Methanosarcina species. In methanotrophs and methyltrophs methane is oxidized to form formaldehyde, which is at the diverging point for further oxidation to CO2 for energy source and assimilation for biosynthesis. There are three pathways that convert formaldehyde to C2 or C3 compounds: serine pathway, ribulose monophosphate pathway, and xylulose monophosphate pathway. The first two pathways are found in prokaryotes and the third is found in yeast. As a special case of methylotrophs, various amines can be used as carbon sources in trimethylamine metabolism.

Serine biosynthesis, glycerate-3P => serine (module M00020, complete in this genome):
(1) 3-Phospho-D-glycerate => 3-Phosphonooxypyruvate. 3-Phospho-D-glycerate + NAD+ <=> 3-Phosphonooxypyruvate + NADH + H+ (R01513, EC 1.1.1.95). Catalysed by D-3-phosphoglycerate dehydrogenase / 2-oxoglutarate reductase: RSP_1352, serA (RSP_3407), RSP_3447.
(2) 3-Phosphonooxypyruvate => O-Phospho-L-serine. O-Phospho-L-serine + 2-Oxoglutarate <=> 3-Phosphonooxypyruvate + L-Glutamate (R04173, EC 2.6.1.52). Catalysed by phosphoserine aminotransferase: serC (RSP_1351).
(3) O-Phospho-L-serine => L-Serine. O-Phospho-L-serine + H2O <=> L-Serine + Orthophosphate (R00582, EC 3.1.3.3). Catalysed by phosphoserine phosphatase: serB (RSP_1350).

Formaldehyde assimilation, serine pathway (module M00346, partly present):
(1) Glycine => L-Serine. 5,10-Methylenetetrahydrofolate + Glycine + H2O <=> Tetrahydrofolate + L-Serine (R00945, EC 2.1.2.1). Catalysed by glycine hydroxymethyltransferase: SHMT (RSP_0823).
(2) L-Serine => Hydroxypyruvate. L-Serine + Glyoxylate <=> Hydroxypyruvate + Glycine (R00588, EC 2.6.1.45). Catalysed by alanine-glyoxylate transaminase / serine-glyoxylate transaminase / serine-pyruvate transaminase: RSP_0245.
(3) Hydroxypyruvate => D-Glycerate. Reaction R01388. No gene is listed for this step.
(4) D-Glycerate => 2-Phospho-D-glycerate. D-Glycerate + ATP <=> 2-Phospho-D-glycerate + ADP (R08572, EC 2.7.1.165). Catalysed by glycerate 2-kinase: RSP_3071.
(5) 2-Phospho-D-glycerate <=> Phosphoenolpyruvate. 2-Phospho-D-glycerate <=> Phosphoenolpyruvate + H2O (R00658, EC 4.2.1.11). Catalysed by enolase 1/2/3: eno (RSP_2491).
(6) Phosphoenolpyruvate => Oxaloacetate. Reaction R00345. No gene is listed for this step.
(7) Oxaloacetate => (S)-Malate. (S)-Malate + NAD+ <=> Oxaloacetate + NADH + H+ (R00342, EC 1.1.1.37). Catalysed by malate dehydrogenase: mdh (RSP_0968).
(8) (S)-Malate => L-Malyl-CoA. Reaction R01256. No gene is listed for this step.
(9) L-Malyl-CoA => Glyoxylate. L-Malyl-CoA <=> Acetyl-CoA + Glyoxylate (R00473, EC 4.1.3.24). Catalysed by malyl-CoA/(S)-citramalyl-CoA lyase: RSP_1771.
(10) Glyoxylate => Glycine. Reaction R00588 (RSP_0245), as in step 2 of module M00346.

Formaldehyde assimilation, xylulose monophosphate pathway (module M00344, partly present):
(1) Formaldehyde => Glycerone. Reaction R01440. No gene is listed for this step.
(2) Glycerone => Glycerone phosphate. Reaction R01011. No gene is listed for this step.
(3) Glycerone phosphate <=> D-Fructose 1,6-bisphosphate. D-Fructose 1,6-bisphosphate <=> Glycerone phosphate + D-Glyceraldehyde 3-phosphate (R01068, EC 4.1.2.13). Catalysed by fructose-bisphosphate aldolase, class II: cfxA (RSP_1283), cfxB (RSP_3270); fructose-bisphosphate aldolase, class I: fbaB (RSP_4045).
(4) D-Fructose 1,6-bisphosphate => D-Fructose 6-phosphate. D-Fructose 1,6-bisphosphate + H2O <=> D-Fructose 6-phosphate + Orthophosphate (R00762, EC 3.1.3.11). Catalysed by fructose-1,6-bisphosphatase I: cbbF1 (RSP_1285), fbpB (RSP_3266); fructose-1,6-bisphosphatase II / sedoheptulose-1,7-bisphosphatase: RSP_0404.

Further reactions:
- Acetate <=> Acetyl phosphate. ATP + Acetate <=> ADP + Acetyl phosphate (R00315, EC 2.7.2.1). Catalysed by acetate kinase: RSP_1254.
- Acetyl phosphate <=> Acetyl-CoA. Acetyl-CoA + Orthophosphate <=> CoA + Acetyl phosphate (R00230, EC 2.3.1.8). Catalysed by phosphate acetyltransferase: RSP_1255, pta (RSP_4009).
- Acetate <=> Acetyl-CoA. ATP + Acetate + CoA <=> AMP + Diphosphate + Acetyl-CoA (R00235, EC 6.2.1.1). Catalysed by acetyl-CoA synthetase: RSP_0579.
- (2R)-3-Sulfolactate => 3-Sulfopyruvate. (2R)-3-Sulfolactate + NAD+ <=> 3-Sulfopyruvate + NADH + H+ (R07136, EC 1.1.1.37). Catalysed by malate dehydrogenase: mdh.
- Trimethylamine => 2-(Methylthio)ethanesulfonate. Trimethylamine + Coenzyme M <=> 2-(Methylthio)ethanesulfonate + Dimethylamine (R09124, EC 2.1.1.250). Catalysed by trimethylamine---corrinoid protein Co-methyltransferase: mttB (RSP_2813), RSP_4008.
- D-Fructose 6-phosphate => D-Fructose 1,6-bisphosphate. ATP + D-Fructose 6-phosphate <=> ADP + D-Fructose 1,6-bisphosphate (R00756, EC 2.7.1.11). Catalysed by 6-phosphofructokinase 2: pfkB (RSP_2334).
- Methanol => Formaldehyde. Methanol + 2 Ferricytochrome cL <=> Formaldehyde + 2 Ferrocytochrome cL + 2 H+ (R01146, EC 1.1.2.10). Catalysed by lanthanide-dependent methanol dehydrogenase: xoxF (RSP_2578).
- L-Serine => 5,10-Methylenetetrahydromethanopterin. L-Serine + 5,6,7,8-Tetrahydromethanopterin <=> 5,10-Methylenetetrahydromethanopterin + Glycine + H2O (R09099, EC 2.1.2.1). Catalysed by glycine hydroxymethyltransferase: SHMT.
- 2-Phospho-D-glycerate <=> 3-Phospho-D-glycerate (R01518, EC 5.4.2.12). Catalysed by 2,3-bisphosphoglycerate-independent phosphoglycerate mutase: gpmI (RSP_0934).
- Formate => CO2. Formate + NAD+ <=> H+ + CO2 + NADH (R00519, EC 1.17.1.9). Catalysed by formate dehydrogenase major subunit: fdsA (RSP_1080); formate dehydrogenase iron-sulfur subunit: fdsB (RSP_1079); formate dehydrogenase subunit delta: fdsD (RSP_1082); formate dehydrogenase subunit gamma: fdsG (RSP_1078).
- Formaldehyde <=> S-(Hydroxymethyl)glutathione. Glutathione + Formaldehyde <=> S-(Hydroxymethyl)glutathione (R06982, EC 4.4.1.22). Catalysed by S-(hydroxymethyl)glutathione synthase: RSP_2575.
- S-(Hydroxymethyl)glutathione => S-Formylglutathione. S-(Hydroxymethyl)glutathione + NAD+ <=> S-Formylglutathione + NADH + H+ (R06983, EC 1.1.1.284). Catalysed by S-(hydroxymethyl)glutathione dehydrogenase / alcohol dehydrogenase: adhI (RSP_2576).
- S-Formylglutathione => Formate. S-Formylglutathione + H2O <=> Formate + Glutathione (R00527, EC 3.1.2.12). Catalysed by S-formylglutathione hydrolase: fghA (RSP_0852).
- Trimethylamine N-oxide => Trimethylamine. Trimethylamine + 2 Ferricytochrome c + H2O <=> Trimethylamine N-oxide + 2 Ferrocytochrome c + 2 H+ (R02560, EC 1.7.2.3). Catalysed by trimethylamine-N-oxide reductase (cytochrome c): dorA (RSP_3048).

Other genes on the map:
- dorC (RSP_3046): DMSO/TMAO pentaheme cytochrome c subunit [K03532]
- dorB (RSP_3047): DMSO-membrane protein [K03533]

Modules complete in this genome:
- Serine biosynthesis, glycerate-3P => serine (M00020)
